Pathway: Carbapenem biosynthesis - Arthrobacter sp. ATA002
KEGG pathway arta00332
Organism: Arthrobacter sp. ATA002 (Prokaryotes > Bacteria > Actinomycetota > Arthrobacter)
Genes are placed on KEGG's reference pathway by orthology. The organism may not use every step.
Only part of this genome's gene assignments is listed here.
Class: Metabolism > Biosynthesis of other secondary metabolites

Carbapenems are broad-spectrum beta-lactam antibiotics, which are often considered as the antibiotics of last resort. A naturally occurring carbapenem, thienamycin, was first discovered in Streptomyces cattleya. This diagram shows how a simple carbapenem, carbapenem-3-carboxylate, is synthesized from malonyl-CoA and pyrroline-5-carboxylate. For structurally complex carbapenems, such as thienamycin, olivanic acid, epi-thienamycin and carbapenems of the OA-6129 group, uncertainty remains about the mechanism and timing for the inversion of the C-5 carbapenam bridgehead, the desaturation of the C-2/C-3 bond and the attachment of the C-2 and C-6 side chains.

Reactions:
* L-Glutamate => L-Glutamyl 5-phosphate. ATP + L-Glutamate <=> ADP + L-Glutamyl 5-phosphate (R00239, EC 2.7.2.11). Catalysed by glutamate 5-kinase: proB (OL239_07965).
